iEC1364_W_unique_nar7glu (ivanmm25/FLYCOP_tools): Transport, Outer Membrane Porin (part 1 of 2)
Organism: an organism or community that the file does not name
281 reactions and 9 genes.
The model file names no subsystems; reactions are grouped by the subsystem or pathway that their identifiers have in BiGG, VMH, KEGG or MetaCyc, so a group may be only a fragment of its pathway.

- (R)-Propane-1,2-diol [extracellular space] <-> (R)-Propane-1,2-diol [periplasm]. (R)-Propane-1,2-diol transport via diffusion (extracellular to periplasm), encoded by ECW_m0355 or ECW_m1039 or ECW_m1509 or ECW_m2416.
- (S)-Propane-1,2-diol [extracellular space] <-> (S)-Propane-1,2-diol [periplasm]. (S)-Propane-1,2-diol transport via diffusion (extracellular to periplasm), encoded by ECW_m0355 or ECW_m1039 or ECW_m1509 or ECW_m2416.
- 2',3'-Cyclic AMP [extracellular space] <-> 2',3'-Cyclic AMP [periplasm]. 23cAMP transport via diffusion (extracellular to periplasm), encoded by ECW_m0355 or ECW_m1039 or ECW_m1509 or ECW_m2416.
- 2',3'-Cyclic CMP [extracellular space] <-> 2',3'-Cyclic CMP [periplasm]. 23cCMP transport via diffusion (extracellular to periplasm), encoded by ECW_m0355 or ECW_m1039 or ECW_m1509 or ECW_m2416.
- 2',3'-Cyclic GMP [extracellular space] <-> 2',3'-Cyclic GMP [periplasm]. 23cGMP transport via diffusion (extracellular to periplasm), encoded by ECW_m0355 or ECW_m1039 or ECW_m1509 or ECW_m2416.
- 2',3'-Cyclic UMP [extracellular space] <-> 2',3'-Cyclic UMP [periplasm]. 23cUMP transport via diffusion (extracellular to periplasm), encoded by ECW_m0355 or ECW_m1039 or ECW_m1509 or ECW_m2416.
- 2,3-diaminopropionate [extracellular space] <-> 2,3-diaminopropionate [periplasm]. 2,3-diaminopropionate transport via diffusion, encoded by ECW_m0355 or ECW_m1039 or ECW_m1509 or ECW_m2416.
- Meso-2,6-Diaminoheptanedioate [extracellular space] <-> Meso-2,6-Diaminoheptanedioate [periplasm]. Meso-2,6-Diaminoheptanedioate transport via diffusion (extracellular to periplasm), encoded by ECW_m0355 or ECW_m1039 or ECW_m1509 or ECW_m2416.
- L-alanine-D-glutamate-meso-2,6-diaminoheptanedioate [extracellular space] <-> L-alanine-D-glutamate-meso-2,6-diaminoheptanedioate [periplasm]. LalaDgluMdap (tripeptide) transport via diffusion (extracellular to periplasm), encoded by ECW_m0355 or ECW_m1039 or ECW_m1509 or ECW_m2416.
- 3 UMP [extracellular space] <-> 3 UMP [periplasm]. 3UMP transport via diffusion (extracellular to periplasm), encoded by ECW_m0355 or ECW_m1039 or ECW_m1509 or ECW_m2416.
- 4-Hydroxyphenylacetaldehyde [extracellular space] <-> 4-Hydroxyphenylacetaldehyde [periplasm]. 4-hydroxyphenylacetaldehyde transport via diffusion (extracellular to periplasm), encoded by ECW_m0355 or ECW_m1039 or ECW_m1509 or ECW_m2416.
- N-Acetyl-D-glucosamine 1-phosphate [extracellular space] <-> N-Acetyl-D-glucosamine 1-phosphate [periplasm]. N-acetyl-D-glucosamine 1-phosphate transport via diffusion (extracellular to periplasm), encoded by ECW_m0355 or ECW_m1039 or ECW_m1509 or ECW_m2416.
- L-alanine-D-glutamate-meso-2,6-diaminoheptanedioate-D-alanine [extracellular space] <-> L-alanine-D-glutamate-meso-2,6-diaminoheptanedioate-D-alanine [periplasm]. LalaDgluMdapDala (pentapeptide) transport via diffusion (extracellular to periplasm), encoded by ECW_m0355 or ECW_m1039 or ECW_m1509 or ECW_m2416.
- N-Acetyl-D-glucosamine [extracellular space] <-> N-Acetyl-D-glucosamine [periplasm]. N-Acetyl-D-glucosamine transport via diffusion (extracellular to periplasm), encoded by ECW_m0355 or ECW_m1039 or ECW_m1509 or ECW_m2416.
- 5-Dehydro-D-gluconate [extracellular space] <-> 5-Dehydro-D-gluconate [periplasm]. 5-Dehydro-D-gluconate transport via diffusion (extracellular to periplasm), encoded by ECW_m0355 or ECW_m1039 or ECW_m2416 or ECW_m1509.
- 5-Methylthio-D-ribose [extracellular space] <-> 5-Methylthio-D-ribose [periplasm]. 5-Methylthio-D-ribose transport via proton diffusion (extracellular to periplasm), encoded by ECW_m1509 or ECW_m1039 or ECW_m2416 or ECW_m0355.
- N-Acetyl-D-mannosamine [extracellular space] <-> N-Acetyl-D-mannosamine [periplasm]. N-acetyl-D-mannosamine transport via diffusion (extracellular to periplasm), encoded by ECW_m0355 or ECW_m1039 or ECW_m1509 or ECW_m2416.
- N-Acetylmuramate [extracellular space] -> N-Acetylmuramate [periplasm]. N-acetylmuramate transport via diffusion (extracellular to periplasm), encoded by ECW_m0355 or ECW_m1039 or ECW_m1509 or ECW_m2416.
- 4-Aminobutanoate [extracellular space] <-> 4-Aminobutanoate [periplasm]. 4-aminobutyrate transport via diffusion (extracellular to periplasm), encoded by ECW_m0355 or ECW_m1039 or ECW_m1509 or ECW_m2416.
- 3,4-Dihydroxyphenylacetaldehyde [extracellular space] <-> 3,4-Dihydroxyphenylacetaldehyde [periplasm]. Dihydroxyphenylacetaldehyde transport via diffusion (extracellular to periplasm), encoded by ECW_m0355 or ECW_m1039 or ECW_m1509 or ECW_m2416.
- 3 AMP [extracellular space] <-> 3 AMP [periplasm]. 3AMP transport via diffusion (extracellular to periplasm), encoded by ECW_m0355 or ECW_m1039 or ECW_m1509 or ECW_m2416.
- Acetoacetate [extracellular space] <-> Acetoacetate [periplasm]. Acetoacetate transport via diffusion (extracellular to periplasm), encoded by ECW_m0355 or ECW_m1039 or ECW_m1509 or ECW_m2416.
- 3 CMP [extracellular space] <-> 3 CMP [periplasm]. 3CMP transport via diffusion (extracellular to periplasm), encoded by ECW_m0355 or ECW_m1039 or ECW_m1509 or ECW_m2416.
- Acetaldehyde [extracellular space] <-> Acetaldehyde [periplasm]. Acetaldehyde transport via diffusion (extracellular to periplasm), encoded by ECW_m0355 or ECW_m1039 or ECW_m1509 or ECW_m2416.
- O-Acetyl-L-serine [extracellular space] <-> O-Acetyl-L-serine [periplasm]. O-Acetyl-L-serine transport via diffusion (extracellular to periplasm), encoded by ECW_m1509 or ECW_m2416 or ECW_m0355 or ECW_m1039.
- Guanosine 3 phosphate [extracellular space] <-> Guanosine 3 phosphate [periplasm]. 3GMP transport via diffusion (extracellular to periplasm), encoded by ECW_m1039 or ECW_m1509 or ECW_m2416 or ECW_m0355.
- N-Acetyl-D-galactosamine 1-phosphate [extracellular space] <-> N-Acetyl-D-galactosamine 1-phosphate [periplasm]. N-acetyl-D-galactosamine 1-phosphate transport via diffusion (extracellular to periplasm), encoded by ECW_m0355 or ECW_m1039 or ECW_m1509 or ECW_m2416.
- N-Acetyl-D-galactosamine [extracellular space] <-> N-Acetyl-D-galactosamine [periplasm]. N-acetyl-D-galactosamine transport via diffusion (extracellular to periplasm), encoded by ECW_m0355 or ECW_m1039 or ECW_m1509 or ECW_m2416.
- Acetate [extracellular space] <-> Acetate [periplasm]. Acetate transport via diffusion (extracellular to periplasm), encoded by ECW_m0355 or ECW_m1039 or ECW_m1509 or ECW_m2416.
- Adenine [extracellular space] <-> Adenine [periplasm]. Adenine transport via diffusion (extracellular to periplasm), encoded by ECW_m0355 or ECW_m1039 or ECW_m1509 or ECW_m2416.
- Agmatine [extracellular space] <-> Agmatine [periplasm]. Agmatine transport via diffusion (extracellular to periplasm), encoded by ECW_m0355 or ECW_m1039 or ECW_m1509 or ECW_m2416.
- Allantoin [extracellular space] <-> Allantoin [periplasm]. Allantoin transport via diffusion (extracellular to periplasm), encoded by ECW_m0355 or ECW_m1039 or ECW_m1509 or ECW_m2416.
- D-Allose [extracellular space] <-> D-Allose [periplasm]. Allose transport via diffusion (extracellular to periplasm), encoded by ECW_m0355 or ECW_m1039 or ECW_m1509 or ECW_m2416.
- 2-Oxoglutarate [extracellular space] <-> 2-Oxoglutarate [periplasm]. Alpha-ketoglutarate transport via diffusion (extracellular to periplasm), encoded by ECW_m0355 or ECW_m1039 or ECW_m1509 or ECW_m2416.
- AMP [extracellular space] <-> AMP [periplasm]. AMP transport via diffusion (extracellular to periplasm), encoded by ECW_m2416 or ECW_m1039 or ECW_m1509 or ECW_m0355.
- 3-Hydroxypropanoate [extracellular space] <-> 3-Hydroxypropanoate [periplasm]. 3-hydroxypropionate transport via diffusion (extracellular to periplasm), encoded by ECW_m1509 or ECW_m1039 or ECW_m2416 or ECW_m0355.
- N-Acetyl-D-glucosamine(anhydrous)N-Acetylmuramic acid [extracellular space] <-> N-Acetyl-D-glucosamine(anhydrous)N-Acetylmuramic acid [periplasm]. GlcNAc-anhMurNAc transport via diffusion (extracellular to periplasm), encoded by ECW_m0355 or ECW_m1039 or ECW_m1509 or ECW_m2416.
- D-Alanyl-D-alanine [extracellular space] <-> D-Alanyl-D-alanine [periplasm]. D-alanyl-D-alanine (DalaDala) transport via diffusion (extracellular to periplasm), encoded by ECW_m0355 or ECW_m1039 or ECW_m1509 or ECW_m2416.
- L-Alanine [extracellular space] <-> L-Alanine [periplasm]. L-alanine transport via diffusion (extracellular to periplasm), encoded by ECW_m0355 or ECW_m1039 or ECW_m1509 or ECW_m2416.
- L-Arginine [extracellular space] <-> L-Arginine [periplasm]. L-arginine transport via diffusion (extracellular to periplasm), encoded by ECW_m0355 or ECW_m1039 or ECW_m1509 or ECW_m2416.
- Arbutin [extracellular space] -> Arbutin [periplasm]. Arbutin transport via diffusion (extracellular to periplasm), encoded by ECW_m2416 or ECW_m1509 or ECW_m0355 or ECW_m1039.
- L-Arabinose [extracellular space] <-> L-Arabinose [periplasm]. L-arabinose transport via diffusion (extracellular to periplasm), encoded by ECW_m0355 or ECW_m1039 or ECW_m1509 or ECW_m2416.
- L-Ascorbate [extracellular space] <-> L-Ascorbate [periplasm]. L-ascorbate transport via diffusion (extracellular to periplasm), encoded by ECW_m0355 or ECW_m1039 or ECW_m1509 or ECW_m2416.
- L-Asparagine [extracellular space] <-> L-Asparagine [periplasm]. L-asparagine transport via diffusion (extracellular to periplasm), encoded by ECW_m0355 or ECW_m1039 or ECW_m1509 or ECW_m2416.
- Arsenite [extracellular space] <-> Arsenite [periplasm]. Arsenite transport via diffusion (extracellular to periplasm), encoded by ECW_m0355 or ECW_m1039 or ECW_m1509 or ECW_m2416.
- CMP [extracellular space] <-> CMP [periplasm]. CMP transport via diffusion (extracellular to periplasm), encoded by ECW_m0355 or ECW_m1039 or ECW_m1509 or ECW_m2416.
- L-Aspartate [extracellular space] <-> L-Aspartate [periplasm]. L-aspartate transport via diffusion (extracellular to periplasm), encoded by ECW_m0355 or ECW_m1039 or ECW_m1509 or ECW_m2416.
- Calcium [extracellular space] <-> Calcium [periplasm]. Calcium (Ca+2) transport via diffusion (extracellular to periplasm) (EC 3.6.3.8), encoded by ECW_m0355 or ECW_m1039 or ECW_m1509 or ECW_m2416.
- Chloramphenicol [extracellular space] <-> Chloramphenicol [periplasm]. Chloramphenicol transport via diffusion (extracellular to periplasm), encoded by ECW_m1509 or ECW_m2416 or ECW_m1039 or ECW_m0355.
- Beta-Alanine [extracellular space] <-> Beta-Alanine [periplasm]. Beta-alanine transport via diffusion (extracellular to periplasm), encoded by ECW_m0355 or ECW_m1039 or ECW_m1509 or ECW_m2416.
- CO2 [extracellular space] <-> CO2 [periplasm]. CO2 transport via diffusion (extracellular to periplasm), encoded by ECW_m0355 or ECW_m1039 or ECW_m1509 or ECW_m2416.
- Cadmium [extracellular space] <-> Cadmium [periplasm]. Cadmium (Cd+2) transport via diffusion (extracellular to periplasm), encoded by ECW_m0355 or ECW_m1039 or ECW_m1509 or ECW_m2416.
- Biotin [extracellular space] <-> Biotin [periplasm]. Biotin transport via diffusion (extracellular to periplasm), encoded by ECW_m2416 or ECW_m1509 or ECW_m0355 or ECW_m1039.
- Butanesulfonate [extracellular space] <-> Butanesulfonate [periplasm]. Butanesulfonate transport via diffusion (extracellular to periplasm), encoded by ECW_m0355 or ECW_m1039 or ECW_m1509 or ECW_m2416.
- Butyrate (n-C4:0) [extracellular space] <-> Butyrate (n-C4:0) [periplasm]. Butyrate transport via diffusion (extracellular to periplasm), encoded by ECW_m0355 or ECW_m1039 or ECW_m1509 or ECW_m2416.
- Co2+ [extracellular space] <-> Co2+ [periplasm]. Cobalt (Co+2) transport via diffusion (extracellular to periplasm), encoded by ECW_m0355 or ECW_m1039 or ECW_m1509 or ECW_m2416.
- Cys Gly [extracellular space] <-> Cys Gly [periplasm]. L-Cysteinylglycine transport via diffusion (extracellular to periplasm), encoded by ECW_m0355 or ECW_m1039 or ECW_m1509 or ECW_m2416.
- Choline [extracellular space] <-> Choline [periplasm]. Choline transport via diffusion (extracellular to periplasm), encoded by ECW_m0355 or ECW_m1039 or ECW_m1509 or ECW_m2416.
- D-Cysteine [extracellular space] <-> D-Cysteine [periplasm]. D-cysteine transport via diffusion (extracellular to periplasm), encoded by ECW_m0355 or ECW_m1039 or ECW_m1509 or ECW_m2416.
- L-Cysteine [extracellular space] <-> L-Cysteine [periplasm]. L-cysteine transport via diffusion (extracellular to periplasm), encoded by ECW_m0355 or ECW_m1039 or ECW_m1509 or ECW_m2416.
- N,N'-diacetylchitobiose [extracellular space] <-> N,N'-diacetylchitobiose [periplasm]. Chitobiose transport via diffusion (extracellular to periplasm), encoded by ECW_m2416 or ECW_m1039 or ECW_m1509 or ECW_m0355.
- Citrate [extracellular space] <-> Citrate [periplasm]. Citrate transport via diffusion (extracellular to periplasm), encoded by ECW_m0355 or ECW_m1039 or ECW_m1509 or ECW_m2416.
- Cytidine [extracellular space] <-> Cytidine [periplasm]. Cytidine transport via diffusion (extracellular to periplasm), encoded by ECW_m0355 or ECW_m1039 or ECW_m1509 or ECW_m2416.
- D-Lactate [extracellular space] <-> D-Lactate [periplasm]. D-lactate transport via diffusion (extracellular to periplasm), encoded by ECW_m0355 or ECW_m1039 or ECW_m1509 or ECW_m2416.
- Chloride [extracellular space] <-> Chloride [periplasm]. Chloride (Cl-1) transport via diffusion (extracellular to periplasm), encoded by ECW_m0355 or ECW_m1039 or ECW_m1509 or ECW_m2416.
- Deoxyguanosine [extracellular space] <-> Deoxyguanosine [periplasm]. Deoxyguanosine transport via diffusion (extracellular to periplasm), encoded by ECW_m0355 or ECW_m1039 or ECW_m1509 or ECW_m2416.
- D-Alanine [extracellular space] <-> D-Alanine [periplasm]. D-Alanine transport via diffusion (extracellular to periplasm), encoded by ECW_m0355 or ECW_m1039 or ECW_m1509 or ECW_m2416.
- DAMP [extracellular space] <-> DAMP [periplasm]. DAMP transport via diffusion (extracellular to periplasm), encoded by ECW_m0355 or ECW_m1039 or ECW_m1509 or ECW_m2416.
- Dihydroxyacetone [extracellular space] <-> Dihydroxyacetone [periplasm]. Dihydroxyacetone transport via diffusion (extracellular to periplasm), encoded by ECW_m0355 or ECW_m1039 or ECW_m1509 or ECW_m2416.
- 1,5-Diaminopentane [extracellular space] <-> 1,5-Diaminopentane [periplasm]. 1,5-Diaminopentane transport via diffusion (extracellular to periplasm), encoded by ECW_m0355 or ECW_m1039 or ECW_m1509 or ECW_m2416.
- Decanoate (n-C10:0) [extracellular space] <-> Decanoate (n-C10:0) [periplasm]. Decanoate transport via diffusion (extracellular to periplasm), encoded by ECW_m0355 or ECW_m1039 or ECW_m1509 or ECW_m2416.
- DCMP [extracellular space] <-> DCMP [periplasm]. DCMP transport via diffusion (extracellular to periplasm), encoded by ECW_m0355 or ECW_m1039 or ECW_m1509 or ECW_m2416.
- 2-Dehydro-3-deoxy-D-gluconate [extracellular space] <-> 2-Dehydro-3-deoxy-D-gluconate [periplasm]. 2-dehydro-3-deoxy-D-gluconate transport via diffusion (extracellular to periplasm), encoded by ECW_m1039 or ECW_m1509 or ECW_m2416 or ECW_m0355.
- DIMP C10H12N4O7P [extracellular space] <-> DIMP C10H12N4O7P [periplasm]. DIMP transport via diffusion (extracellular to periplasm), encoded by ECW_m0355 or ECW_m1039 or ECW_m1509 or ECW_m2416.
- Deoxyinosine [extracellular space] <-> Deoxyinosine [periplasm]. Deoxyinosine transport via diffusion (extracellular to periplasm), encoded by ECW_m0355 or ECW_m1039 or ECW_m1509 or ECW_m2416.
- DGMP [extracellular space] <-> DGMP [periplasm]. DGMP transport via diffusion (extracellular to periplasm), encoded by ECW_m0355 or ECW_m1039 or ECW_m1509 or ECW_m2416.
- D-Serine [extracellular space] <-> D-Serine [periplasm]. D-serine transport via diffusion (extracellular to periplasm), encoded by ECW_m0355 or ECW_m1039 or ECW_m1509 or ECW_m2416.
- DTMP [extracellular space] <-> DTMP [periplasm]. DTMP transport via diffusion (extracellular to periplasm), encoded by ECW_m0355 or ECW_m1039 or ECW_m1509 or ECW_m2416.
- DUMP [extracellular space] <-> DUMP [periplasm]. DUMP transport via diffusion (extracellular to periplasm), encoded by ECW_m0355 or ECW_m1039 or ECW_m1509 or ECW_m2416.
- Dimethyl sulfoxide [extracellular space] <-> Dimethyl sulfoxide [periplasm]. Dimethyl sulfoxide transport via diffusion (extracellular to periplasm), encoded by ECW_m0355 or ECW_m1039 or ECW_m1509 or ECW_m2416.
- Dimethyl sulfide [extracellular space] <-> Dimethyl sulfide [periplasm]. Dimethyl sulfide transport via diffusion (extracellular to periplasm), encoded by ECW_m0355 or ECW_m1039 or ECW_m1509 or ECW_m2416.
- Dopamine [extracellular space] <-> Dopamine [periplasm]. Dopamine transport via diffusion (extracellular to periplasm), encoded by ECW_m0355 or ECW_m1039 or ECW_m1509 or ECW_m2416.
- Doxorubicin [extracellular space] <-> Doxorubicin [periplasm]. Doxorubicin transport via diffusion (extracellular to periplasm), encoded by ECW_m1509 or ECW_m2416 or ECW_m1039 or ECW_m0355.
- D-Carnitine [extracellular space] <-> D-Carnitine [periplasm]. D-carnitine transport via diffusion (extracellular to periplasm), encoded by ECW_m1509 or ECW_m2416 or ECW_m1039 or ECW_m0355.
- Ethanol [extracellular space] <-> Ethanol [periplasm]. Ethanol transport via diffusion (extracellular to periplasm), encoded by ECW_m0355 or ECW_m1039 or ECW_m1509 or ECW_m2416.
- D-Fructose 6-phosphate [extracellular space] <-> D-Fructose 6-phosphate [periplasm]. Fructose 6-phosphate transport via diffusion (extracellular to periplasm), encoded by ECW_m0355 or ECW_m1039 or ECW_m1509 or ECW_m2416.
- L-Carnitine [extracellular space] <-> L-Carnitine [periplasm]. L-carnitine transport via diffusion (extracellular to periplasm), encoded by ECW_m0355 or ECW_m1039 or ECW_m1509 or ECW_m2416.
- Cytosine [extracellular space] <-> Cytosine [periplasm]. Cytosine transport via diffusion (extracellular to periplasm), encoded by ECW_m0355 or ECW_m1039 or ECW_m1509 or ECW_m2416.
- Ethanolamine [extracellular space] <-> Ethanolamine [periplasm]. Ethanolamine transport via diffusion (extracellular), encoded by ECW_m0355 or ECW_m1039 or ECW_m1509 or ECW_m2416.
- Formaldehyde [extracellular space] <-> Formaldehyde [periplasm]. Formaldehyde transport via diffusion (extracellular to periplasm), encoded by ECW_m0355 or ECW_m1039 or ECW_m1509 or ECW_m2416.
- Ethanesulfonate [extracellular space] <-> Ethanesulfonate [periplasm]. Ethanesulfonate transport via diffusion (extracellular to periplasm), encoded by ECW_m0355 or ECW_m1039 or ECW_m1509 or ECW_m2416.
- Iron (Fe3+) [extracellular space] <-> Iron (Fe3+) [periplasm]. Iron (III) transport via diffusion (extracellular to periplasm), encoded by ECW_m0355 or ECW_m1039 or ECW_m1509 or ECW_m2416.
- Fe2+ [extracellular space] <-> Fe2+ [periplasm]. Iron (II) transport via diffusion (extracellular to periplasm), encoded by ECW_m0355 or ECW_m1039 or ECW_m1509 or ECW_m2416.
- Copper [extracellular space] <-> Copper [periplasm]. Copper (Cu+2) transport via diffusion (extracellular to periplasm), encoded by ECW_m2416 or ECW_m0355 or ECW_m1039 or ECW_m1509.
- Fumarate [extracellular space] <-> Fumarate [periplasm]. Fumarate transport via diffusion (extracellular to periplasm), encoded by ECW_m0355 or ECW_m1039 or ECW_m1509 or ECW_m2416.
- Fusidic acid [extracellular space] <-> Fusidic acid [periplasm]. Fusidic acid transport via diffusion (extracellular to periplasm), encoded by ECW_m1509 or ECW_m2416 or ECW_m1039 or ECW_m0355.
- D-Glucose 1-phosphate [extracellular space] <-> D-Glucose 1-phosphate [periplasm]. D-glucose 1-phosphate transport via diffusion, encoded by ECW_m0355 or ECW_m1039 or ECW_m1509 or ECW_m2416.
- Cu+ [extracellular space] <-> Cu+ [periplasm]. Copper (Cu+1) transport via diffusion (extracellular to periplasm), encoded by ECW_m0355 or ECW_m1039 or ECW_m1509 or ECW_m2416.
- Formate [extracellular space] <-> Formate [periplasm]. Formate transport via diffusion (extracellular to periplasm), encoded by ECW_m0355 or ECW_m1039 or ECW_m1509 or ECW_m2416.
- Sn-Glycero-3-phosphocholine [extracellular space] <-> Sn-Glycero-3-phosphocholine [periplasm]. Glycero-3-phosphocholine transport via diffusion (extracellular to periplasm), encoded by ECW_m0355 or ECW_m1039 or ECW_m1509 or ECW_m2416.
- Hydrogen cyanide [extracellular space] <-> Hydrogen cyanide [periplasm]. Cyanide transport via diffusion (extracellular to periplasm), encoded by ECW_m0355 or ECW_m1039 or ECW_m1509 or ECW_m2416.
- Sn-Glycero-3-phosphoethanolamine [extracellular space] <-> Sn-Glycero-3-phosphoethanolamine [periplasm]. Glycero-3-phosphoethanolamine transport via diffusion (extracellular to periplasm), encoded by ECW_m1039 or ECW_m1509 or ECW_m2416 or ECW_m0355.
- Glycerophosphoglycerol [extracellular space] <-> Glycerophosphoglycerol [periplasm]. Glycerophoglycerol transport via diffusion (extracellular to periplasm), encoded by ECW_m0355 or ECW_m1039 or ECW_m1509 or ECW_m2416.
- Fructoselysine [extracellular space] <-> Fructoselysine [periplasm]. Fructoselysine transporter via diffusion (extracellular), encoded by ECW_m0355 or ECW_m1039 or ECW_m1509 or ECW_m2416.
- D-Fructuronate [extracellular space] <-> D-Fructuronate [periplasm]. D-fructuronate transport via diffusion (extracellular), encoded by ECW_m0355 or ECW_m1039 or ECW_m1509 or ECW_m2416.
- Sn-Glycero-3-phospho-1-inositol [extracellular space] <-> Sn-Glycero-3-phospho-1-inositol [periplasm]. Glycero-3-phospho-1-inositol transport via diffusion (extracellular to periplasm), encoded by ECW_m0355 or ECW_m1039 or ECW_m1509 or ECW_m2416.
- Glycerophosphoserine [extracellular space] <-> Glycerophosphoserine [periplasm]. Glycerophosphserine transport via diffusion (extracellular to periplasm), encoded by ECW_m0355 or ECW_m1039 or ECW_m1509 or ECW_m2416.
- D-Fructose [extracellular space] <-> D-Fructose [periplasm]. D-fructose transport via diffusion (extracellular to periplasm), encoded by ECW_m0355 or ECW_m1039 or ECW_m1509 or ECW_m2416.
- Cyanate [extracellular space] <-> Cyanate [periplasm]. Cyanate transport via diffusion (extracellular to periplasm), encoded by ECW_m0355 or ECW_m1039 or ECW_m1509 or ECW_m2416.
- L-Fucose [extracellular space] <-> L-Fucose [periplasm]. L-fucose transport via diffusion (extracellular to periplasm), encoded by ECW_m0355 or ECW_m1039 or ECW_m1509 or ECW_m2416.
- Galactitol [extracellular space] <-> Galactitol [periplasm]. Galactitol transport via diffusion (extracellular to periplasm), encoded by ECW_m0355 or ECW_m1039 or ECW_m1509 or ECW_m2416.
- D-Glucose 6-phosphate [extracellular space] <-> D-Glucose 6-phosphate [periplasm]. Glucose 6-phosphate transport via diffusion (extracellular to periplasm), encoded by ECW_m0355 or ECW_m1039 or ECW_m1509 or ECW_m2416.
- D-Galacturonate [extracellular space] <-> D-Galacturonate [periplasm]. D-galacturonate transport via diffusion (extracellular to periplasm), encoded by ECW_m0355 or ECW_m1039 or ECW_m1509 or ECW_m2416.
- D-Galactose [extracellular space] <-> D-Galactose [periplasm]. D-galactose transport via diffusion (extracellular to periplasm), encoded by ECW_m0355 or ECW_m1039 or ECW_m1509 or ECW_m2416.
- D-Glucosamine 6-phosphate [extracellular space] <-> D-Glucosamine 6-phosphate [periplasm]. D-glucosamine 6-phosphate transport via diffusion (extracellular to periplasm), encoded by ECW_m0355 or ECW_m1039 or ECW_m1509 or ECW_m2416.
- D-Glucosamine [extracellular space] <-> D-Glucosamine [periplasm]. D-glucosamine transport via diffusion (extracellular to periplasm), encoded by ECW_m0355 or ECW_m1039 or ECW_m1509 or ECW_m2416.
- Alpha-D-Galactose 1-phosphate [extracellular space] <-> Alpha-D-Galactose 1-phosphate [periplasm]. D-galactose 1-phosphate transport via diffusion (extracellular to periplasm), encoded by ECW_m0355 or ECW_m1039 or ECW_m1509 or ECW_m2416.
- Beta D-Galactose [extracellular space] <-> Beta D-Galactose [periplasm]. Beta D-galactose transport via diffusion (extracellular to periplasm), encoded by ECW_m0355 or ECW_m1039 or ECW_m1509 or ECW_m2416.
- L-Galactonate [extracellular space] <-> L-Galactonate [periplasm]. L-galactonate transport via diffusion (extracellular to periplasm), encoded by ECW_m2416 or ECW_m1509 or ECW_m1039 or ECW_m0355.
- D-Galactonate [extracellular space] <-> D-Galactonate [periplasm]. D-galactonate transport via diffusion (extracellular to periplasm), encoded by ECW_m0355 or ECW_m1039 or ECW_m1509 or ECW_m2416.
- D-Galactarate [extracellular space] <-> D-Galactarate [periplasm]. D-galactarte transport via diffusion (extracellular to periplasm), encoded by ECW_m0355 or ECW_m1039 or ECW_m1509 or ECW_m2416.
- Gamma-butyrobetaine [extracellular space] <-> Gamma-butyrobetaine [periplasm]. Gamma-butyrobetaine transport via diffusion (extracellular to periplasm), encoded by ECW_m0355 or ECW_m1039 or ECW_m1509 or ECW_m2416.
- GDP [extracellular space] <-> GDP [periplasm]. GDP transport via diffusion (extracellular to periplasm), encoded by ECW_m1509 or ECW_m2416 or ECW_m1039 or ECW_m0355.
- Guanosine [extracellular space] <-> Guanosine [periplasm]. Guanosine transport via diffusion (extracellular to periplasm), encoded by ECW_m0355 or ECW_m1039 or ECW_m1509 or ECW_m2416.
- Oxidized glutathione [extracellular space] <-> Oxidized glutathione [periplasm]. Glutathione (ox) transport via diffusion (extracellular to periplasm), encoded by ECW_m0355 or ECW_m1039 or ECW_m1509 or ECW_m2416.
- D-Gluconate [extracellular space] <-> D-Gluconate [periplasm]. D-gluconate transport via diffusion (extracellular to periplasm), encoded by ECW_m0355 or ECW_m1039 or ECW_m1509 or ECW_m2416.
- D-Glucarate [extracellular space] <-> D-Glucarate [periplasm]. D-glucarate transport via diffusion (extracellular to periplasm), encoded by ECW_m0355 or ECW_m1039 or ECW_m1509 or ECW_m2416.
- Reduced glutathione [extracellular space] <-> Reduced glutathione [periplasm]. Glutathione transport via diffusion (extracellular to periplasm), encoded by ECW_m0355 or ECW_m1039 or ECW_m1509 or ECW_m2416.
- D-Glucuronate 1-phosphate [extracellular space] <-> D-Glucuronate 1-phosphate [periplasm]. D-glucuronate 1-phosphate transport via diffusion (extracellular to periplasm), encoded by ECW_m0355 or ECW_m1039 or ECW_m1509 or ECW_m2416.
- D-Glucuronate [extracellular space] <-> D-Glucuronate [periplasm]. D-glucuronat transport via diffusion (extracellular to periplasm), encoded by ECW_m0355 or ECW_m1039 or ECW_m1509 or ECW_m2416.
- GTP [extracellular space] <-> GTP [periplasm]. GTP transport via diffusion (extracellular to periplasm), encoded by ECW_m0355 or ECW_m1039 or ECW_m1509 or ECW_m2416.
- D-Glucose [extracellular space] <-> D-Glucose [periplasm]. Glucose transport via diffusion (extracellular to periplasm), encoded by ECW_m0355 or ECW_m1039 or ECW_m1509 or ECW_m2416.
- L-Glutamine [extracellular space] <-> L-Glutamine [periplasm]. L-glutamine transport via diffusion (extracellular to periplasm), encoded by ECW_m0355 or ECW_m1039 or ECW_m1509 or ECW_m2416.
- L-Glutamate [extracellular space] <-> L-Glutamate [periplasm]. L-glutamate transport via diffusion (extracellular to periplasm), encoded by ECW_m0355 or ECW_m1039 or ECW_m1509 or ECW_m2416.
- Hydrogen peroxide [extracellular space] <-> Hydrogen peroxide [periplasm]. Hydrogen peroxide transport via diffusion (external), encoded by ECW_m0355 or ECW_m1039 or ECW_m1509 or ECW_m2416.
- H2O [extracellular space] <-> H2O [periplasm]. H2O transport via diffusion (extracellular to periplasm), encoded by ECW_m1067 or ECW_m4179 or ECW_m2416 or ECW_m0355 or ECW_m1415 or ECW_m1509 or ECW_m1039 (can also be spontaneous).
- Hydrogen sulfide [extracellular space] <-> Hydrogen sulfide [periplasm]. H2s transport via diffusion (extracellular to periplasm), encoded by ECW_m0355 or ECW_m1039 or ECW_m1509 or ECW_m2416.
- D-Glyceraldehyde [extracellular space] <-> D-Glyceraldehyde [periplasm]. Glyceraldehyde transport via diffusion (extracellular to periplasm), encoded by ECW_m0355 or ECW_m1039 or ECW_m1509 or ECW_m2416.